Citrate cycle (TCA cycle) in Flavonifractor sp. An82
Subsystem of 1965660.0 (lanl/friendlyNets), a genome-scale metabolic model of Flavonifractor sp. An82. It holds 8 reactions and 9 genes.
The model file names no subsystems; reactions are grouped by the subsystem or pathway that their identifiers have in BiGG, VMH, KEGG or MetaCyc, so a group may be only a fragment of its pathway.

1. Pyruvate:carbon-dioxide ligase (ADP-forming) (rxn00250_c0), EC 6.4.1.1
   ATP + Pyruvate + H2CO3 => ADP + Phosphate + Oxaloacetate + H+  (cytosol)
   Genes: WP_087334491.1

2. acetyl-CoA:oxaloacetate C-acetyltransferase (thioester-hydrolysing) (rxn00256_c0), EC 2.3.3.1, 2.3.3.16, 2.3.3.3
   H2O + Acetyl-CoA + Oxaloacetate => CoA + H+ + Citrate  (cytosol)
   Genes: WP_087335395.1 or WP_087334558.1

3. citrate hydro-lyase (cis-aconitate-forming) (rxn00974_c0), EC 4.2.1.3, 4.2.1.4
   Citrate <=> H2O + cis-Aconitate  (cytosol)
   Genes: WP_087338289.1

4. isocitrate hydro-lyase (cis-aconitate-forming) (rxn01388_c0), EC 4.2.1.3
   Isocitrate <=> cis-Aconitate + H2O  (cytosol)
   Genes: WP_087338289.1

5. (S)-malate hydro-lyase (fumarate-forming) (rxn00799_c0), EC 4.2.1.2
   L-Malate <=> H2O + Fumarate  (cytosol)
   Genes: WP_087338058.1

6. Isocitrate:NADP+ oxidoreductase (decarboxylating) (rxn01387_c0), EC 1.1.1.42
   Isocitrate + NADP <=> NADPH + H+ + Oxalosuccinate  (cytosol)
   Genes: WP_087335531.1

7. oxalosuccinate carboxy-lyase (2-oxoglutarate-forming) (rxn00199_c0), EC 1.1.1.42, 4.1.1.-
   Oxalosuccinate + H+ => 2-Oxoglutarate + CO2  (cytosol)
   Genes: WP_087335531.1

8. 2-oxoglutarate:ferredoxin oxidoreductase (decarboxylating) (rxn14048_c0), EC 1.2.7.3
   CoA + 2-Oxoglutarate + 2 Oxidizedferredoxin => CO2 + H+ + Succinyl-CoA + 2 Reducedferredoxin  (cytosol)
   Genes: WP_087338515.1 or WP_087338518.1 or WP_087338521.1